Path2Models BMID000000141032: Lysine degradation
Organism: Ralstonia solanacearum (strain GMI1000)
11 reactions and 26 genes.
The model assigns no subsystems; reactions are grouped by the KEGG pathway of their KEGG reaction, so a group may be only a fragment of its pathway. Arrows are two-way because the pipeline did not curate directions.

reaction | equation | compartment | EC | gene rule | PMID
(S)-3-Hydroxybutanoyl-CoA hydro-lyase | H2O + crotonoyl-CoA(4-) <-> (S)-3-hydroxybutanoyl-CoA(4-) | intracellular | 4.2.1.-, 4.2.1.116, 4.2.1.17, 4.2.1.55 | RS01778 or RSc0304 or RSc2872 | -
(S)-3-Hydroxybutanoyl-CoA:NAD+ oxidoreductase | H(+) + NADH(2-) + acetoacetyl-CoA(4-) <-> (S)-3-hydroxybutanoyl-CoA(4-) + NAD(+) | intracellular | 1.1.1.157, 1.1.1.211, 1.1.1.35 | RSc0474 or RSc1759 or RSc0244 or RSc2013 | -
4-Trimethylammoniobutanal:NAD+ 1-oxidoreductase | H2O + NAD(+) + 4-trimethylammoniobutanal <-> 2 H(+) + NADH(2-) + 4-(trimethylammonio)butanoate | intracellular | 1.2.1.3, 1.2.1.47 | RS02148 or RSc0161 or RSc2350 or RSc3128 | -
Butanoyl-CoA:(acceptor) 2,3-oxidoreductase | H(+) + NADH(2-) + crotonoyl-CoA(4-) <-> butanoyl-CoA + NAD(+) | intracellular | 1.3.1.44, 1.3.8.1, 1.3.99.2 | RSc1762 or RS02011 or RSc0537 or RSc2020 | -
Acetyl-CoA:acetyl-CoA C-acetyltransferase | CoA + acetoacetyl-CoA(4-) <-> 2 acetyl-CoA(4-) | intracellular | 2.3.1.16, 2.3.1.9 | RSc0276 or RSc1632 or RSc1637 or RSc1761 | -
L-2-aminoadipate:2-oxoglutarate aminotransferase | 2-oxoglutarate + L-2-aminoadipate <-> 2-oxoadipate(2-) + L-glutamate | intracellular | 2.6.1.39 | RSc0985 | -
2-Oxoadipate:lipoamde 2-oxidoreductase(decarboxylating and acceptor-succinylating) | 2 H(+) + 2-oxoadipate(2-) + Enzyme N6-(lipoyl)lysine <-> CO(2) + [Dihydrolipoyllysine-residue succinyltransferase] S-glutaryldihydrolipoyllysine | intracellular | 1.2.4.2 | RSc1269 or RSp1364 | -
Glutaryl-CoA:dihydrolipoamide S-succinyltransferase | dihydrolipoylprotein + glutaryl-CoA(5-) <-> CoA + [Dihydrolipoyllysine-residue succinyltransferase] S-glutaryldihydrolipoyllysine | intracellular | 2.3.1.61 | RSc1270 | -
Glutaryl-CoA:(acceptor) 2,3-oxidoreductase (decarboxylating) | CO(2) + crotonoyl-CoA(4-) + a reduced electron-transfer flavoprotein <-> Electron-transferring flavoprotein + glutaryl-CoA(5-) | intracellular | 1.3.8.6, 1.3.99.7 | RSc0756 | -
D-Lysine:2-oxocarboxylate aminotransferase | a 2-oxocarboxylate + D-lysinium(1+) <-> a D-amino acid + 6-amino-2-oxohexanoic acid zwitterion | intracellular | 2.6.1.21 | RS01735 | -
R04313 | 2 H2O + Protein N6,N6,N6-trimethyl-L-lysine <-> N(6),N(6),N(6)-trimethyl-L-lysine + 2 protein polypeptide chain | intracellular | 3.4.-.- | RSc1703 | -

Genes: RSc0474, RSc1759, RSc0244, RSc2013, RS01778, RSc0304, RSc2872, RSc0276, RSc1632, RSc1637, RSc1761, RSc0985, RS01735, RSc1703, RSc1269, RSp1364, RSc0756, RS02148, RSc0161, RSc2350, RSc3128, RSc1270, RSc1762, RS02011, RSc0537, RSc2020